EMBL GEMs Prevotella disiens JCM 6334 ATCC 29426, a genome-scale metabolic model of Prevotella disiens JCM 6334 ATCC 29426: subsystems with one or two reactions
The model file names no subsystems; reactions are grouped by the subsystem or pathway that their identifiers have in BiGG, VMH, KEGG or MetaCyc, so a group may be only a fragment of its pathway.

Ubiquinone and other terpenoid-quinone biosynthesis
- 2-Oxoglutarate + H+ + Isochorismate => 2-Succinyl-6-hydroxy-2,4-cyclohexadiene-1-carboxylate + CO2 + Pyruvate in the cytosol. 2 succinyl 6 hydroxy 2 4 cyclohexadiene 1 carboxylate synthase (EC 2.2.1.9, 2.5.1.64, 4.1.1.71), encoded by menD.

Benzoate degradation
- CoA + 3-Oxoadipyl-CoA => Acetyl-CoA + Succinyl-CoA in the cytosol. 3-oxoadipyl-CoA thiolase (EC 2.3.1.174), no gene assigned.

Fatty Acid Degradation
- Crotonoyl-CoA + H+ + NADH => Butanoyl-CoA + NAD+ in the cytosol. Acyl-CoA dehydrogenase (butanoyl-CoA) (EC 1.3.99.2), encoded by DYI03_RS03065.
- H+ + Trans-Hex-2-enoyl-CoA + NADH => Hexanoyl-CoA (n-C6:0CoA) + NAD+ in the cytosol. Acyl-CoA dehydrogenase (hexanoyl-CoA) (EC 1.3.1.44), encoded by DYI03_RS03065.

Riboflavin metabolism
- FMN + H2O => Phosphate + Riboflavin in the cytosol. ACP1 FMN (EC 3.1.3.2), encoded by surE.

Propanoate metabolism
- ATP + CoA + Propionate (n-C3:0) => AMP + Propanoyl-CoA + Diphosphate in the cytosol. Acetyl-CoA synthase (propionate) (EC 6.2.1.17), no gene assigned.
- ATP + Bicarbonate + Propanoyl-CoA => ADP + H+ + (S)-Methylmalonyl-CoA + Phosphate in the cytosol. Propionyl-CoA carboxylase (EC 6.4.1.3), encoded by DYI03_RS11725 or (DYI03_RS11730 and DYI03_RS11725).

Nucleotides
- DAMP + DATP <=> 2 DADP in the cytosol. Adenylate kinase (d form), encoded by DYI03_RS03030.

Coenzymes and prosthetic groups
- 5-amino-1-(5-phospho-D-ribosyl)imidazole + H2O => 4-Amino-5-hydroxymethyl-2-methylpyrimidine + Glycolaldehyde + 0.5 O2 + Phosphate in the cytosol. 4 amino 5 hydroxymethyl 2 methylpyrimidine synthetase, encoded by thiC.

IMP Biosynthesis
- 5-amino-1-(5-phospho-D-ribosyl)imidazole + CO2 <=> 5-amino-1-(5-phospho-D-ribosyl)imidazole-4-carboxylate + H+ in the cytosol. Phosphoribosylaminoimidazole carboxylase (EC 4.1.1.21), encoded by purE or (purE and DYI03_RS06440).

Stickland Reaction
- 2-Oxoglutarate + D-Alanine <=> D-Glutamate + Pyruvate in the cytosol. D-alanine transaminase (EC 2.6.1.21), no gene assigned.

Membrane bioenergetics
- 4 H+ [cytosol] + 0.5 O2 [cytosol] + Menaquinol 7 [cytosol] => H2O [cytosol] + 4 H+ [extracellular space] + Menaquinone 7 [cytosol]. Menauinol oxidase  72 protons, no gene assigned.
- H+ + NADH + Menaquinone 7 => NAD+ + Menaquinol 7 in the cytosol. NADH dehydrogenase  Menaquinone 7  no proton, encoded by DYI03_RS10240.

Purine metabolism
- ATP + Deoxyadenosine => ADP + DAMP + H+ in the cytosol. Deoxyadenosine kinase (EC 2.7.1.76), encoded by DYI03_RS11590.

Phenylacetyl-CoA pathway
- CoA + 2 H2O + 1,2-Dihydroxy-1,2-dihydrophenylacetyl-CoA => (3S)-3-Hydroxyadipyl-CoA + Acetyl-CoA + H+ + H2 in the cytosol. 1,2-Dihydroxy-1,2-dihydrophenylacetyl-CoA Hydratase/Isomerase/Ketothiolase complex, no gene assigned.

Respiratory chain
- NADP+ + Reduced ferredoxin <=> H+ + NADPH + Oxidized ferredoxin in the cytosol. FRDO (EC 1.18.1.2), encoded by DYI03_RS01785 and DYI03_RS01780.

Galactose metabolism
- Alpha-D-Galactose 1-phosphate + H+ + UTP <=> Diphosphate + UDPgalactose in the cytosol. Galactose 1 phosphate uridylyltransferase (EC 2.7.7.64), no gene assigned.

Glycine, serine and threonine metabolism
- Glycine + H+ + Lipoylprotein => CO2 + S Aminomethyldihydrolipoylprotein in the cytosol. Glycine-cleavage complex (EC 1.4.4.2), encoded by gcvH and gcvPB and lpdA and gcvPA.

One carbon pool by folate
- 5,6,7,8-Tetrahydrofolate + S Aminomethyldihydrolipoylprotein => 5,10-Methylenetetrahydrofolate + Ammonium + Dihydrolipolprotein in the cytosol. Glycine cleavage complex (EC 2.1.2.10), encoded by gcvT.

Glycine, serine, alanine, and threonine metabolism
- L-2-Amino-3-oxobutanoate + CoA => Acetyl-CoA + Glycine in the cytosol. Glycine C acetyltransferase  irreversible (EC 2.3.1.37), encoded by WP_025064854.1.
- L-Allo-threonine => Acetaldehyde + Glycine in the cytosol. L-allo-Threonine Aldolase (EC 4.1.2.5), no gene assigned.

Glyoxylate Metabolism
- ATP + (R)-Glycerate => 3-Phospho-D-glycerate + ADP + H+ in the cytosol. Glycerate kinase (EC 2.7.1.31), encoded by DYI03_RS06645.

Methylglyoxal Metabolism
- H2O + (R)-S-Lactoylglutathione => Reduced glutathione + H+ + D-Lactate in the cytosol. Hydroxyacylglutathione hydrolase (EC 3.1.2.6), encoded by DYI03_RS11420.
- Dihydroxyacetone phosphate => Methylglyoxal + Phosphate in the cytosol. Methylglyoxal synthase (EC 4.2.3.3), encoded by DYI03_RS05350 (can also be spontaneous).

Calvin cycle/Pentose phosphate pathway
- (R)-S-Lactoylglutathione <=> Reduced glutathione + Methylglyoxal in the cytosol. Glyoxalase I; Ni-dependent (EC 4.4.1.5), no gene assigned.

Glutathione metabolism
- 2 Reduced glutathione + Hydrogen peroxide => Oxidized glutathione + 2 H2O in the cytosol. Glutathione peridoxase (EC 1.11.1.9), encoded by DYI03_RS05265 or DYI03_RS09195.

Nitrite metabolism
- 2 H+ + NADH + Hydroxylamine => H2O + NAD+ + Ammonium in the cytosol. Hydroxylamine reductase (EC 1.7.99.1), encoded by hcp.
- Nitrate + Reduced thioredoxin => H2O + Nitrite + Oxidized thioredoxin in the cytosol. NTRARz, encoded by ahpC.

Tyrosine metabolism
- 2-Hydroxyhepta-2-4-dienedioate <=> 2-Oxohept-3-ene-1,7-dioate in the cytosol. 2-hydroxyhepta-2,4-diene-1,7-dioate isomerase, encoded by DYI03_RS01430.
- H2O + 2-Oxohept-3-ene-1,7-dioate => 2,4-Dihydroxyhept-2-enedioate in the cytosol. 2-oxo-hept-3-ene-1,7-dioate hydratase (EC 4.2.1.-), no gene assigned.

Energy Metabolism
- 2 H2 + NADP+ + Ferredoxin (oxidized form 4:2) <=> 3 H+ + NADPH + Ferredoxin (reduced form 4:2) in the cytosol. Ferredoxin NADPH linked hydrogenase, no gene assigned.

Carbohydrates and related molecules
- ATP + 2-Inosose => ADP + Dihydroxyacetone phosphate + 2 H+ + Malonate semialdehyde in the cytosol. Inositol catabolic reactions  lumped, no gene assigned.

Amino acids and related molecules
- H2O + 4-Imidazolone-5-propanoate => N-Formimidoyl-L-glutamate in the cytosol. Imidazolonepropionase (EC 3.5.2, 3.5.2.7), encoded by hutI.

Starch and sucrose metabolism
- H2O + Maltose => 2 D-Glucose in the cytosol. Alpha glucosidase (EC 3.2.1.20), encoded by DYI03_RS01995.

Fructose and mannose metabolism
- GTP + H+ + D-Mannose 1-phosphate => GDP-D-mannose + Diphosphate in the cytosol. Mannose 1 phosphate guanylyltransferase (EC 2.7.7.13), encoded by DYI03_RS07305.

Inositol phosphate metabolism
- D-Glucose 6-phosphate => 1D-myo-Inositol 1-phosphate in the cytosol. Myo Inositol 1 phosphate synthase (EC 5.5.1.4), encoded by DYI03_RS11925.

Sugar Metabolism
- Maltoheptaose => Maltooligosyltrehalose in the cytosol. MOTS, no gene assigned.
- H2O + Maltooligosyltrehalose => Maltopentaose + Trehalose in the cytosol. MOTH, no gene assigned.

Nicotinate and nicotinamide metabolism
- H+ + Nicotinate + 5-Phospho-alpha-D-ribose 1-diphosphate => Nicotinate D-ribonucleotide + Diphosphate in the cytosol. NAPRTase (EC 2.4.2.11), encoded by pncB.

Biomass and maintenance functions
- ATP + H2O => ADP + H+ + Phosphate in the cytosol. Nucleoside-triphosphatase (ATP) (EC 3.6.4.9), encoded by ftsH or DYI03_RS09060.
- ATP + H2O => ADP + H+ + Phosphate in the cytosol. ATP maintenance requirement (EC 3.6.1.15, 3.6.1.3, 3.6.1.5), spontaneous (no gene).

Nitrate Reduction Pathway
- 5 H+ + Nitrite + 2 Ferredoxin (reduced form 4:2) => H2O + 2 Ferredoxin (oxidized form 4:2) + Hydroxylamine in the cytosol. Nitrite Reductase (hydroxylamine forming), no gene assigned.

Photorespiration/Glyoxylate Degredation
- H+ + Oxalate => CO2 + Formate in the cytosol. Oxalate decarboxylase (EC 4.1.1.2), encoded by DYI03_RS06100.

Gluconeogenesis
- H+ + Pyruvate + Lipoamide => CO2 + S-Acetyldihydrolipoamide in the cytosol. Pyruvate dehydrogenase (lipoamide) (EC 1.2.4.1), no gene assigned.
- CoA + S-Acetyldihydrolipoamide <=> Acetyl-CoA + Dihydrolipoamide in the cytosol. Pyruvate dehydrogenase (dihydrolipoamide) reversible (EC 2.3.1.12), no gene assigned.

Phenylalanine metabolism
- H2 + O2 + Phenylacetyl-CoA => 1,2-Dihydroxy-1,2-dihydrophenylacetyl-CoA in the cytosol. Phenylacetyl-CoA oxygenase/reductase, no gene assigned.

Starch metabolism
- 399 H2O + Pullulan (n=1200 repeat units, alpha-1,4 and alph-1,6 bounds) => 400 Maltotriose in the extracellular space. Pullulane hydrolysis by alpha-1,6 pullulanase and ?, encoded by pulA.

Pentose and glucuronate interconversions
- H+ [extracellular space] + Ribitol [extracellular space] => H+ [cytosol] + Ribitol [cytosol]. Ribitol transport in via proton symporter, no gene assigned.
- NAD+ + Ribitol <=> H+ + NADH + D-Ribulose in the cytosol. Ribitol dehydrogenase (EC 1.1.1.56), no gene assigned.

Glyoxylate and dicarboxylate metabolism
- Glyoxylate + L-Serine <=> Glycine + Hydroxypyruvate in the cytosol. Serine-glyoxilate aminotransferase (EC 2.6.1.45), no gene assigned.

Oxidoreduction of electron transfer metabolites
- H+ + NADPH + Succinyl-CoA <=> CoA + NADP+ + Succinic semialdehyde in the cytosol. Succinyl-coA reductase (NADPH) (EC 1.2.1.76), no gene assigned.

Lipopolysaccharide biosynthesis
- DTDP-L-rhamnose + NADP+ <=> DTDP-4-dehydro-6-deoxy-L-mannose + H+ + NADPH in the cytosol. DTDP-4-dehydrorhamnose reductase (EC 1.1.1.133), encoded by rfbD.

Cofactor and Prosthetic Group Metabolism
- Hydrogen peroxide + Reduced thioredoxin => 2 H2O + Oxidized thioredoxin in the cytosol. Hydrogen peroxide reductase (thioredoxin) (EC 1.11.1.16), encoded by (bcp and trxA) or (bcp and DYI03_RS03380).

Thiamine metabolism
- H2O + Thiamin => 4-Amino-5-hydroxymethyl-2-methylpyrimidine + 4-Methyl-5-(2-hydroxyethyl)-thiazole + H+ in the cytosol. Thiaminase (EC 3.5.99.2), no gene assigned.

Sulfur metabolism
- 2 Reduced glutathione + Thiosulfate <=> Oxidized glutathione + Hydrogen sulfide + Sulfite in the cytosol. Thiosulfate Reductase (EC 2.8.1.3), no gene assigned.